B_fragilis_NCTC9343 (cumbof/muODE): (S)-lactate fermentation to propanoate, acetate and hydrogen
Organism: an organism or community that the file does not name
21 reactions and 19 genes.

reaction | equation | compartment | EC | gene rule | PMID
rxn00225_c0: ATP:acetate phosphotransferase | ATP + Acetate <=> ADP + Acetylphosphate | cytosol | 2.7.2.1 | NC_003228_3_2135 or NC_003228_3_403 | -
rxn00173_c0: acetyl-CoA:phosphate acetyltransferase | Phosphate + Acetyl-CoA <=> CoA + Acetylphosphate | cytosol | 2.3.1.8 | NC_003228_3_402 | -
rxn00248_c0: (S)-malate:NAD+ oxidoreductase | NAD + L-Malate <=> H+ + NADH + Oxaloacetate | cytosol | 1.1.1.37 | NC_003228_3_3689 | -
rxn00499_c0: (S)-Lactate:NAD+ oxidoreductase | NAD + L-Lactate <=> Pyruvate + H+ + NADH | cytosol | 1.1.1.27 | NC_003228_3_3332 | -
rxn00157_c0: Acetyl-CoA:formate C-acetyltransferase | Pyruvate + CoA => Acetyl-CoA + Formate | cytosol | 2.3.1.54 | NC_003228_3_1252 | -
rxn00602_c0: (R)-Methylmalonyl-CoA CoA-carbonylmutase | L-methylmalonyl-CoA <=> Succinyl-CoA | cytosol | 5.4.99.2 | NC_003228_3_3530 and NC_003228_3_3531 | -
rxn09174_c0: Propanoyl-CoA: succinate CoA-transferase | Succinate + Propionyl-CoA <=> Succinyl-CoA + Propionate | cytosol | 2.8.3.27 | NC_003228_3_27 | -
rxn00985_c0: ATP:propanoate phosphotransferase | ATP + Propionate <=> ADP + Propionyl phosphate | cytosol | 2.7.2.15, 2.7.2.1 | NC_003228_3_2135 or NC_003228_3_403 | -
rxn00799_c0: (S)-malate hydro-lyase (fumarate-forming) | L-Malate <=> H2O + Fumarate | cytosol | 4.2.1.2 | NC_003228_3_3962 or NC_003228_3_573 | -
rxn08527_c0: fumarate reductase | Fumarate + Menaquinol 8 => Succinate + Menaquinone 8 | cytosol | 1.3.5.1 | NC_003228_3_23 | -
rxn09272_c0: fumarate reductase complex (i.e. FRD, involved in anaerobic respiration, repressed in aerobic respiration) | Succinate + Ubiquinone-8 => Fumarate + Ubiquinol-8 | cytosol | 1.3.5.1 | NC_003228_3_23 | -
rxn08528_c0: fumarate reductase | Fumarate + 2-Demethylmenaquinol 8 => Succinate + 2-Demethylmenaquinone 8 | cytosol | 1.3.5.1 | NC_003228_3_23 | -
rxn09417_c0: Succinic dehydrogenase | Succinate + Ubiquinone-6 => Fumarate + Ubiquinol-6 | cytosol | 1.3.5.1 | NC_003228_3_23 | -
rxn10619_c0: fumarate reductase | Fumarate + Menaquinol6 => Succinate + Menaquinone6 | cytosol | 1.3.5.1 | NC_003228_3_23 | -
rxn13706_c0: succinate dehydrogenase (menaquinol 7:0 proton) | Fumarate [cytosol] + mql7 [extracellular space] <=> Succinate [cytosol] + Menaquinone 7 [extracellular space] | several | 1.3.5.1 | NC_003228_3_23 | -
rxn13707_c0: succinate dehydrogenase (methylmenaquinol 7: 0proton) | Fumarate [cytosol] + methymenaquinol 7 [extracellular space] => Succinate [cytosol] + methylmenaquinone 7 [extracellular space] | several | 1.3.5.1 | NC_003228_3_23 | -
rxn01996_c0: Methylmalonyl-CoA epimerase | L-methylmalonyl-CoA <=> D-methylmalonyl-CoA | cytosol | 5.1.99.1 | - | -
rxn02228_c0: 3-Mercaptolactate:NAD+ oxidoreductase | NAD + 3-Mercaptolactate <=> H+ + NADH + Mercaptopyruvate | cytosol | 1.1.1.27 | NC_003228_3_3332 | -
rxn02459_c0: 3-(3,5-Diiodo-4-hydroxyphenyl)lactate:NAD+ oxidoreductase | NAD + 3-(3,5-Diiodo-4-hydroxyphenyl)lactate <=> H+ + NADH + 3,5-Diiodo-4-hydroxyphenylpyruvate | cytosol | 1.1.1.37 | NC_003228_3_3689 | -
rxn04794_c0: propanoyl-CoA:formate C-propanoyltransferase | CoA + 2-Oxobutyrate => Formate + Propionyl-CoA | cytosol | 2.3.1.54 | NC_003228_3_1252 | -
rxn15539_c0: methylmalonyl-CoA carboxy-lyase | H+ + L-methylmalonyl-CoA => CO2 + Propionyl-CoA | cytosol | 4.1.1.9 | ((NC_003228_3_1526 or NC_003228_3_3058 or NC_003228_3_3276) and (NC_003228_3_2751 or NC_003228_3_3061)) or NC_003228_3_167 or NC_003228_3_4193 | -

Genes: NC_003228_3_1252, NC_003228_3_402, NC_003228_3_2135, NC_003228_3_403, NC_003228_3_3689, NC_003228_3_3332, NC_003228_3_3530, NC_003228_3_3531, NC_003228_3_3962, NC_003228_3_573, NC_003228_3_23, NC_003228_3_27, NC_003228_3_1526, NC_003228_3_3058, NC_003228_3_3276, NC_003228_3_2751, NC_003228_3_3061, NC_003228_3_167, NC_003228_3_4193